jasmonic acid biosynthesis in an organism or community that the file does not name
Subsystem of filtered-Reactions.tbl (DriesClose/Validation-PaRMMoSaHN), a genome-scale metabolic model of an organism or community that the file does not name. It holds 25 reactions and 5 genes.

reaction | equation | compartment | EC | gene rule | PMID
rxn00598_c0: Succinyl-CoA:acetyl-CoA C-acyltransferase | CoA + 3-Oxoadipyl-CoA → Acetyl-CoA + Succinyl-CoA | cytosol | 2.3.1.9, 2.3.1.16 | HFBJIN_02335 or HFBJIN_18645 | -
rxn00676_c0: acetyl-CoA:propanoyl-CoA 2-C-acetyltransferase | Acetyl-CoA + Propionyl-CoA ⇌ CoA + 2-Methylacetoacetyl-CoA | cytosol | 2.3.1.9, 2.3.1.16 | HFBJIN_02335 or HFBJIN_18645 | -
rxn00874_c0: butanoyl-CoA:acetyl-CoA C-butanoyltransferase | Acetyl-CoA + Butyryl-CoA ⇌ CoA + 3-Oxohexanoyl-CoA | cytosol | 2.3.1.9, 2.3.1.16 | HFBJIN_02335 or HFBJIN_18645 | -
rxn02680_c0: Octanoyl-CoA:acetyl-CoA C-acyltransferase | Acetyl-CoA + Octanoyl-CoA ⇌ CoA + 3-Oxodecanoyl-CoA | cytosol | 2.3.1.9, 2.3.1.16 | HFBJIN_02335 or HFBJIN_18645 | -
rxn02804_c0: myristoyl-CoA:acetylCoA C-myristoyltransferase | Acetyl-CoA + Myristoyl-CoA ⇌ CoA + 3-Oxopalmitoyl-CoA | cytosol | 2.3.1.9, 2.3.1.16 | HFBJIN_02335 or HFBJIN_18645 | -
rxn03243_c0: Decanoyl-CoA:acetyl-CoA C-acyltransferase | Acetyl-CoA + Decanoyl-CoA ⇌ CoA + 3-Oxododecanoyl-CoA | cytosol | 2.3.1.9, 2.3.1.16 | HFBJIN_02335 or HFBJIN_18645 | -
rxn03248_c0: Hexanoyl-CoA:acetyl-CoA C-acyltransferase | Acetyl-CoA + Hexanoyl-CoA ⇌ CoA + 3-Oxooctanoyl-CoA | cytosol | 2.3.1.9, 2.3.1.16 | HFBJIN_02335 or HFBJIN_18645 | -
rxn03796_c0: rxn03796 | CoA + Benzoyl acetyl-CoA ⇌ H+ + Acetyl-CoA + Benzoyl-CoA | cytosol | 2.3.1.9, 2.3.1.16 | HFBJIN_02335 or HFBJIN_18645 | -
rxn05831_c0: Acyl-CoA:acetyl-CoA C-acyltransferase | Acetyl-CoA + Acyl-CoA ⇌ CoA + 3-Oxoacyl-CoA | cytosol | 2.3.1.9, 2.3.1.16 | HFBJIN_02335 or HFBJIN_18645 | -
rxn06510_c0: Lauroyl-CoA:acetyl-CoA C-acyltransferase | Acetyl-CoA + Lauroyl-CoA ⇌ CoA + 3-Oxotetradecanoyl-CoA | cytosol | 2.3.1.9, 2.3.1.16 | HFBJIN_02335 or HFBJIN_18645 | -
rxn07681_c0: rxn07681 | Acetyl-CoA + OPC6-CoA ⇌ CoA + 3-Oxo-OPC8-CoA | cytosol | 2.3.1.9, 2.3.1.16 | HFBJIN_02335 or HFBJIN_18645 | -
rxn07685_c0: rxn07685 | Acetyl-CoA + OPC4-CoA ⇌ CoA + 3-Oxo-OPC6-CoA | cytosol | 2.3.1.9, 2.3.1.16 | HFBJIN_02335 or HFBJIN_18645 | -
rxn07689_c0: rxn07689 | Acetyl-CoA + (+)-7-Isojasmonic acid CoA ⇌ CoA + 3-Oxo-OPC4-CoA | cytosol | 2.3.1.9, 2.3.1.16 | HFBJIN_02335 or HFBJIN_18645 | -
rxn07727_c0: rxn07727 | Acetyl-CoA + (4Z,7Z,10Z,13Z,16Z,19Z)-Docosahexaenoyl-CoA ⇌ CoA + (6Z,9Z,12Z,15Z,18Z,21Z)-3-Oxotetracosahexa-6,9,12,15,18,21-enoyl-CoA | cytosol | 2.3.1.9, 2.3.1.16 | HFBJIN_02335 or HFBJIN_18645 | -
rxn07743_c0: rxn07743 | Acetyl-CoA + (4Z,7Z,10Z,13Z,16Z)-Docosapentaenoyl-CoA ⇌ CoA + (6Z,9Z,12Z,15Z,18Z)-3-Oxotetracosapenta-6,9,12,15,18-enoyl-CoA | cytosol | 2.3.1.9, 2.3.1.16 | HFBJIN_02335 or HFBJIN_18645 | -
rxn07880_c0: 7-methyl-3-oxo-6-octenoyl-CoA:acetyl-CoA C-acyltransferase | CoA + 7-Methyl-3-oxo-6-octenoyl-CoA ⇌ Acetyl-CoA + 5-Methylhex-4-enoyl-CoA | cytosol | 2.3.1.9, 2.3.1.16 | HFBJIN_02335 or HFBJIN_18645 | -
rxn07884_c0: 3-methylcrotonyl-CoA:acetyl-CoA C-acyltransferase | CoA + 5-Methyl-3-oxo-4-hexenoyl-CoA ⇌ H+ + Acetyl-CoA + Dimethylacryloyl-CoA | cytosol | 2.3.1.9, 2.3.1.16 | HFBJIN_02335 or HFBJIN_18645 | -
rxn02441_c0: 8-[(1R,2R)-3-oxo-2-{(Z)-pent-2-enyl}cyclopentyl]octanoate:NADP+ 4-oxidoreductase | NADP + OPC-8:0 ⇌ H+ + NADPH + 12-OPDA | cytosol | 1.3.1.42 | HFBJIN_03075 or HFBJIN_18160 | -
rxn03288_c0: acetyl-CoA C-acyltransferase, putative / 3-ketoacyl-CoA thiolase, putative | CoA + 3alpha,7alpha-Dihydroxy-5beta-24-oxocholestanoyl-CoA → Propionyl-CoA + Chenodeoxyglycocholoyl-CoA | cytosol | 2.3.1.9, 2.3.1.16 | HFBJIN_02335 or HFBJIN_18645 | -
rxn08767_c0: 3-ketoacyl-CoA thiolase | CoA + 3-Oxostearoyl-CoA → H+ + Acetyl-CoA + Palmitoyl-CoA | cytosol | 2.3.1.9, 2.3.1.16 | HFBJIN_02335 or HFBJIN_18645 | -
rxn09476_c0: acyl-CoA oxidase (hexadecanoyl-CoA), peroxisomal | O2 + Palmitoyl-CoA → H2O2 + (2E)-Hexadecenoyl-CoA | cytosol | 1.3.3.6 | HFBJIN_02665 | -
rxn09475_c0: acyl-CoA oxidase (octadecanoyl-CoA), peroxisomal | H+ + O2 + strcoa → H2O2 + (2E)-Octadecenoyl-CoA | cytosol | 1.3.3.6 | HFBJIN_02665 | -
rxn09477_c0: acyl-CoA oxidase | O2 + Myristoyl-CoA → H2O2 + (2E)-Tetradecenoyl-CoA | cytosol | 1.3.3.6 | HFBJIN_02665 | -
rxn09478_c0: acyl-CoA oxidase (dodecanoyl-CoA), peroxisomal | O2 + Lauroyl-CoA → H2O2 + (2E)-Dodecenoyl-CoA | cytosol | 1.3.3.6 | HFBJIN_02665 | -
rxn09479_c0: acyl-CoA oxidase (decanoyl-CoA), peroxisomal | O2 + Decanoyl-CoA → H2O2 + (2E)-Decenoyl-CoA | cytosol | 1.3.3.6 | HFBJIN_02665 | -